Path2Models BMID000000140810: Pyrimidine metabolism
Organism: Vibrio cholerae O1 str. 2010EL-1786
70 reactions and 53 genes.
The model assigns no subsystems; reactions are grouped by the KEGG pathway of their KEGG reaction, so a group may be only a fragment of its pathway. Arrows are two-way because the pipeline did not curate directions.

1. ATP:UMP phosphotransferase, EC 2.7.4.14, 2.7.4.22, 2.7.4.25, 2.7.4.4
   UDP + ADP <-> ATP + UMP(2-)  (intracellular)
   Genes: Vch1786_I1751 or Vch1786_I1407
   KEGG R00158

2. UMP:diphosphate phospho-alpha-D-ribosyltransferase, EC 2.4.2.9
   uracil + 5-phosphoribosyl diphosphate <-> diphosphate(3-) + UMP(2-)  (intracellular)
   Genes: Vch1786_I1719
   KEGG R00966

3. Orotidine-5'-phosphate:diphosphate phospho-alpha-D-ribosyl-transferase, EC 2.4.2.10
   orotate + 5-phosphoribosyl diphosphate <-> diphosphate(3-) + orotidine 5'-phosphate(3-)  (intracellular)
   Genes: Vch1786_I2493
   KEGG R01870

4. orotidine-5'-phosphate carboxy-lyase (UMP-forming), EC 4.1.1.23
   H(+) + orotidine 5'-phosphate(3-) <-> CO(2) + UMP(2-)  (intracellular)
   Genes: Vch1786_I1402
   KEGG R00965

5. ATP:uridine 5'-phosphotransferase, EC 2.7.1.48
   H(+) + ADP + UMP(2-) <-> uridine + ATP  (intracellular)
   Genes: Vch1786_I0541
   KEGG R00964

6. UTP:uridine 5'-phosphotransferase, EC 2.7.1.48
   2 H(+) + UDP + UMP(2-) <-> UTP (3-) + uridine  (intracellular)
   Genes: Vch1786_I0541
   KEGG R00967

7. GTP:uridine 5'-phosphotransferase, EC 2.7.1.48
   H(+) + uridine + GTP <-> H(+) + GDP(2-) + UMP(2-)  (intracellular)
   Genes: Vch1786_I0541
   KEGG R00968

8. GTP:cytidine 5'-phosphotransferase, EC 2.7.1.-, 2.7.1.48
   H(+) + cytidine + GTP <-> H(+) + GDP(2-) + CMP  (intracellular)
   Genes: Vch1786_I0541
   KEGG R00517

9. ITP:uridine 5'-phosphotransferase, EC 2.7.1.48
   2 H(+) + UMP(2-) + IDP <-> uridine + ITP(3-)  (intracellular)
   Genes: Vch1786_I0541
   KEGG R00970

10. ITP:cytidine 5'-phosphotransferase, EC 2.7.1.48
   2 H(+) + CMP + IDP <-> cytidine + ITP(3-)  (intracellular)
   Genes: Vch1786_I0541
   KEGG R00962

11. ATP:cytidine 5'-phosphotransferase, EC 2.7.1.-, 2.7.1.48, 2.7.1.76
   H(+) + CMP + ADP <-> ATP + cytidine  (intracellular)
   Genes: Vch1786_I0541
   KEGG R00513

12. UTP:cytidine 5'-phosphotransferase, EC 2.7.1.48
   2 H(+) + UDP + CMP <-> UTP (3-) + cytidine  (intracellular)
   Genes: Vch1786_I0541
   KEGG R00516

13. dATP:cytidine 5'-phosphotransferase, EC 2.7.1.48
   H(+) + CMP + dADP <-> dATP + cytidine  (intracellular)
   Genes: Vch1786_I0541
   KEGG R01548

14. dGTP:cytidine 5'-phosphotransferase, EC 2.7.1.48
   2 H(+) + CMP + dGDP <-> cytidine + dGTP(3-)  (intracellular)
   Genes: Vch1786_I0541
   KEGG R02091

15. dTTP:cytidine 5'-phosphotransferase, EC 2.7.1.48
   2 H(+) + dTDP + CMP <-> cytidine + dTTP(3-)  (intracellular)
   Genes: Vch1786_I0541
   KEGG R02096

16. dCTP:cytidine 5'-phosphotransferase, EC 2.7.1.48
   2 H(+) + CMP + dCDP <-> cytidine + dCTP(3-)  (intracellular)
   Genes: Vch1786_I0541
   KEGG R02371

17. dUTP:cytidine 5'-phosphotransferase, EC 2.7.1.48
   2 H(+) + CMP + dUDP <-> cytidine + dUTP(3-)  (intracellular)
   Genes: Vch1786_I0541
   KEGG R02372

18. Cytidine-5'-monophosphate phosphohydrolase, EC 3.1.3.1, 3.1.3.2, 3.1.3.5
   H2O + CMP <-> cytidine + phosphate  (intracellular)
   Genes: Vch1786_I1470 or Vch1786_I1662 or Vch1786_I2837 or Vch1786_II0234
   KEGG R00511

19. Cytidine aminohydrolase, EC 3.5.4.5
   H(+) + H2O + cytidine <-> NH4(+) + uridine  (intracellular)
   Genes: Vch1786_I0736
   KEGG R01878

20. UTP:ammonia ligase (ADP-forming), EC 6.3.4.2
   2 H(+) + CTP(3-) + ADP + phosphate <-> UTP (3-) + NH4(+) + ATP  (intracellular)
   Genes: Vch1786_I1940
   KEGG R00571

21. dCMP aminohydrolase, EC 3.5.4.12, 3.5.4.14
   H(+) + H2O + dCMP(2-) <-> NH4(+) + dUMP  (intracellular)
   Genes: Vch1786_II0529
   KEGG R01663

22. ATP:dUMP phosphotransferase, EC 2.7.4.14, 2.7.4.22, 2.7.4.25, 2.7.4.4, 2.7.4.9, 2.7.4.-
   dUDP + ADP <-> dUMP + ATP  (intracellular)
   Genes: Vch1786_I1508
   KEGG R02098

23. ATP:deoxyuridine 5'-phosphotransferase, EC 2.7.1.21, 2.7.1.76
   H(+) + dUMP + ADP <-> ATP + 2'-deoxyuridine  (intracellular)
   Genes: Vch1786_I0671
   KEGG R02099

24. Deoxycytidine aminohydrolase, EC 3.5.4.14, 3.5.4.5
   H(+) + H2O + 2'-deoxycytidine <-> NH4(+) + 2'-deoxyuridine  (intracellular)
   Genes: Vch1786_I0736
   KEGG R02485

25. deoxyuridine:orthophosphate 2-deoxy-D-ribosyltransferase, EC 2.4.2.1, 2.4.2.2, 2.4.2.23, 2.4.2.4
   2'-deoxyuridine + phosphate <-> uracil + 2-deoxy-alpha-D-ribose 1-phosphate(2-)  (intracellular)
   Genes: Vch1786_I1837 or Vch1786_II0848 or Vch1786_I1839
   KEGG R02484

26. thymidine:phosphate deoxy-alpha-D-ribosyltransferase, EC 2.4.2.2, 2.4.2.4
   thymidine + phosphate <-> thymine + 2-deoxy-alpha-D-ribose 1-phosphate(2-)  (intracellular)
   Genes: Vch1786_I1839
   KEGG R01570

27. Uridine:phosphate alpha-D-ribosyltransferase, EC 2.4.2.2, 2.4.2.3
   uridine + phosphate <-> uracil + alpha-D-ribose 1-phosphate(2-)  (intracellular)
   Genes: Vch1786_I0537 or Vch1786_II0928
   KEGG R01876

28. 5,10-Methylenetetrahydrofolate:dUMP C-methyltransferase, EC 2.1.1.45
   (6R)-5,10-methylenetetrahydrofolate + dUMP <-> dTMP + dihydrofolate(2-)  (intracellular)
   Genes: Vch1786_I0179
   KEGG R02101

29. ATP:dTMP phosphotransferase, EC 2.7.4.12, 2.7.4.9
   dTDP + ADP <-> dTMP + ATP  (intracellular)
   Genes: Vch1786_I1508
   KEGG R02094

30. Thymidylate 5'-phosphohydrolase, EC 3.1.3.35, 3.1.3.5
   H2O + dTMP <-> thymidine + phosphate  (intracellular)
   Genes: Vch1786_I1470 or Vch1786_I1662 or Vch1786_I2837 or Vch1786_II0234
   KEGG R01569

31. ATP:thymidine 5'-phosphotransferase, EC 2.7.1.21
   H(+) + dTMP + ADP <-> ATP + thymidine  (intracellular)
   Genes: Vch1786_I0671
   KEGG R01567

32. dUTP nucleotidohydrolase, EC 3.6.1.19, 3.6.1.23
   H2O + dUTP(3-) <-> H(+) + diphosphate(3-) + dUMP  (intracellular)
   Genes: Vch1786_I2777
   KEGG R02100

33. UTP:RNA uridylyltransferase, EC 2.7.7.48, 2.7.7.52, 2.7.7.6
   diphosphate(3-) + A 3'-phosphopolynucleotide <-> UTP (3-) + A 3'-phosphopolynucleotide  (intracellular)
   Genes: Vch1786_I2066 or Vch1786_I2203 or Vch1786_I2621 or Vch1786_I2622
   KEGG R00443

34. polyribonucleotide:phosphate uridylyltransferase, EC 2.7.7.8
   UDP + A 3'-phosphopolynucleotide <-> A 3'-phosphopolynucleotide + phosphate  (intracellular)
   Genes: Vch1786_I0057
   KEGG R00438

35. CTP:RNA cytidylyltransferase (DNA-directed), EC 2.7.7.48, 2.7.7.6
   A 3'-phosphopolynucleotide + CTP(3-) <-> diphosphate(3-) + A 3'-phosphopolynucleotide  (intracellular)
   Genes: Vch1786_I2066 or Vch1786_I2203 or Vch1786_I2621 or Vch1786_I2622
   KEGG R00442

36. polyribonucleotide:phosphate cytidylyltransferase, EC 2.7.7.8
   CDP + A 3'-phosphopolynucleotide <-> A 3'-phosphopolynucleotide + phosphate  (intracellular)
   Genes: Vch1786_I0057
   KEGG R00440

37. Deoxycytidine triphosphate:DNA deoxynucleotidyltransferase (DNA-directed), EC 2.7.7.7
   diphosphate(3-) + DNA <-> dCTP(3-) + DNA  (intracellular)
   Genes: Vch1786_I0066 or Vch1786_I0092 or Vch1786_I0457 or Vch1786_I0557 or Vch1786_I0794 or Vch1786_I1507 or Vch1786_I1727 or Vch1786_I1738 or Vch1786_I1998 or Vch1786_I2299 or Vch1786_I2399 or Vch1786_I2584
   KEGG R00377

38. dCTP:uridine 5'-phosphotransferase, EC 2.7.1.48
   2 H(+) + dCDP + UMP(2-) <-> uridine + dCTP(3-)  (intracellular)
   Genes: Vch1786_I0541
   KEGG R02327

39. 2'-Deoxyuridine 5'-triphosphate:oxydized-thioredoxin 2'-oxidoreductase, EC 1.17.4.2
   thioredoxin + CTP(3-) <-> thioredoxin disulfide + H2O + dCTP(3-)  (intracellular)
   Genes: Vch1786_II0201
   KEGG R02022

40. ATP:dCDP phosphotransferase, EC 2.7.4.6
   H(+) + ATP + dCDP <-> dCTP(3-) + ADP  (intracellular)
   Genes: Vch1786_I0262
   KEGG R02326

41. 2'-Deoxyuridine 5'-diphosphate:oxidized-thioredoxin 2'-oxidoreductase, EC 1.17.4.1
   thioredoxin + UDP <-> thioredoxin disulfide + H2O + dUDP  (intracellular)
   Genes: Vch1786_I0759 or Vch1786_I0760
   KEGG R02018

42. dUTP:uridine 5'-phosphotransferase, EC 2.7.1.48
   2 H(+) + dUDP + UMP(2-) <-> uridine + dUTP(3-)  (intracellular)
   Genes: Vch1786_I0541
   KEGG R02332

43. 2'-Deoxyuridine 5'-triphosphate:oxydized-thioredoxin 2'-oxidoreductase, EC 1.17.4.2
   thioredoxin disulfide + H2O + dUTP(3-) <-> UTP (3-) + thioredoxin  (intracellular)
   Genes: Vch1786_II0201
   KEGG R02023

44. NADPH:oxidized-thioredoxin oxidoreductase, EC 1.6.4.5, 1.8.1.9
   H(+) + thioredoxin disulfide + NADPH <-> thioredoxin + NADP(+)  (intracellular)
   Genes: Vch1786_I0686
   KEGG R02016

45. 2'-Deoxycytidine diphosphate:oxidized-thioredoxin 2'-oxidoreductase, EC 1.17.4.1
   thioredoxin + CDP <-> thioredoxin disulfide + H2O + dCDP  (intracellular)
   Genes: Vch1786_I0759 or Vch1786_I0760
   KEGG R02024

46. ATP:dCMP phosphotransferase, EC 2.7.4.14, 2.7.4.25, 2.7.4.-
   dCDP + ADP <-> dCMP(2-) + ATP  (intracellular)
   Genes: Vch1786_I1407
   KEGG R01665

47. 2'-Deoxycytidine 5'-monophosphate phosphohydrolase, EC 3.1.3.-, 3.1.3.5
   H2O + dCMP(2-) <-> 2'-deoxycytidine + phosphate  (intracellular)
   Genes: Vch1786_I1470 or Vch1786_I1662 or Vch1786_I2837 or Vch1786_II0234
   KEGG R01664

48. dCDP nucleotidohydrolase, EC 3.6.1.12, 3.6.1.15, 3.6.1.19, 3.6.1.6, 3.6.1.9
   H2O + dCDP <-> H(+) + dCMP(2-) + phosphate  (intracellular)
   Genes: Vch1786_I1407
   KEGG R01667

49. ATP:UDP phosphotransferase, EC 2.7.4.6
   H(+) + UDP + ATP <-> UTP (3-) + ADP  (intracellular)
   Genes: Vch1786_I0262
   KEGG R00156

50. UTP:L-glutamine amido-ligase (ADP-forming), EC 6.3.4.2
   2 H(+) + CTP(3-) + ADP + L-glutamate + phosphate <-> UTP (3-) + H2O + ATP + L-glutamine zwitterion  (intracellular)
   Genes: Vch1786_I1940
   KEGG R00573

51. hydrogen-carbonate:L-glutamine amido-ligase (ADP-forming, carbamate-phosphorylating), EC 6.3.5.5
   H2O + 2 ATP + L-glutamine zwitterion + bicarbonate <-> 2 H(+) + carbamoyl phosphate(2-) + 2 ADP + L-glutamate + phosphate  (intracellular)
   Genes: Vch1786_I1879 or Vch1786_I1880
   KEGG R00575

52. carbamoyl-phosphate:L-aspartate carbamoyltransferase, EC 2.1.3.2
   H(+) + N-carbamoyl-L-aspartate(2-) + phosphate <-> carbamoyl phosphate(2-) + L-aspartate(1-)  (intracellular)
   Genes: Vch1786_I2006 or Vch1786_I2007
   KEGG R01397

53. Uridine triphosphate pyrophosphohydrolase, EC 3.1.3.31, 3.1.4.1, 3.6.1.19, 3.6.1.23, 3.6.1.8, 3.6.1.9
   H(+) + diphosphate(3-) + UMP(2-) <-> UTP (3-) + H2O  (intracellular)
   Genes: Vch1786_I1942 or Vch1786_I2777
   KEGG R00662

54. ATP:dUDP phosphotransferase, EC 2.7.4.6
   H(+) + ATP + dUDP <-> dUTP(3-) + ADP  (intracellular)
   Genes: Vch1786_I0262
   KEGG R02331

55. dATP:uridine 5'-phosphotransferase, EC 2.7.1.48
   H(+) + dADP + UMP(2-) <-> dATP + uridine  (intracellular)
   Genes: Vch1786_I0541
   KEGG R01549

56. dGTP:uridine 5'-phosphotransferase, EC 2.7.1.48
   2 H(+) + dGDP + UMP(2-) <-> uridine + dGTP(3-)  (intracellular)
   Genes: Vch1786_I0541
   KEGG R01880

57. dTTP:uridine 5'-phosphotransferase, EC 2.7.1.48
   2 H(+) + dTDP + UMP(2-) <-> uridine + dTTP(3-)  (intracellular)
   Genes: Vch1786_I0541
   KEGG R02097

58. deoxythymidine triphosphate:DNA deoxynucleotidyltransferase (DNA-directed), EC 2.7.7.7
   diphosphate(3-) + DNA <-> dTTP(3-) + DNA  (intracellular)
   Genes: Vch1786_I0066 or Vch1786_I0092 or Vch1786_I0457 or Vch1786_I0557 or Vch1786_I0794 or Vch1786_I1507 or Vch1786_I1727 or Vch1786_I1738 or Vch1786_I1998 or Vch1786_I2299 or Vch1786_I2399 or Vch1786_I2584
   KEGG R00378

59. ATP:dTDP phosphotransferase, EC 2.7.4.6
   H(+) + dTDP + ATP <-> dTTP(3-) + ADP  (intracellular)
   Genes: Vch1786_I0262
   KEGG R02093

60. Uridine 5'-monophosphate phosphohydrolase, EC 3.1.3.1, 3.1.3.2, 3.1.3.25, 3.1.3.31, 3.1.3.5, 3.1.4.16
   H2O + UMP(2-) <-> uridine + phosphate  (intracellular)
   Genes: Vch1786_I1470 or Vch1786_I1662 or Vch1786_I2837 or Vch1786_II0234
   KEGG R00963

61. CTP diphosphohydrolase (diphosphate-forming), EC 3.6.1.-, 3.6.1.19, 3.6.1.8
   H2O + CTP(3-) <-> H(+) + diphosphate(3-) + CMP  (intracellular)
   Genes: Vch1786_I1942
   KEGG R00515

62. UDP-glucose glucophosphohydrolase, EC 3.6.1.45, 3.6.1.8, 3.6.1.9
   H2O + UDP-D-glucose(2-) <-> 2 H(+) + UMP(2-) + alpha-D-glucose 1-phosphate(2-)  (intracellular)
   Genes: Vch1786_I1942
   KEGG R00287

63. (S)-dihydroorotate:fumarate oxidoreductase, EC 1.3.98.1
   orotate + succinate(2-) <-> (S)-dihydroorotate + fumarate(2-)  (intracellular)
   Genes: Vch1786_I0990
   KEGG R01867

64. (S)-dihydroorotate amidohydrolase, EC 3.5.2.3
   H2O + (S)-dihydroorotate <-> H(+) + N-carbamoyl-L-aspartate(2-)  (intracellular)
   Genes: Vch1786_II0610
   KEGG R01993

65. (S)-dihydroorotate:quinone oxidoreductase, EC 1.3.5.2
   orotate + a quinol <-> a quinone + (S)-dihydroorotate  (intracellular)
   Genes: Vch1786_I0990
   KEGG R01868

66. (S)-dihydroorotate:NAD+ oxidoreductase, EC 1.3.1.14, 1.3.3.2, 1.3.99.11
   H(+) + NADH(2-) + orotate <-> (S)-dihydroorotate + NAD(+)  (intracellular)
   Genes: Vch1786_I0990
   KEGG R01869

67. ATP:CDP phosphotransferase, EC 2.7.4.3, 2.7.4.6
   H(+) + CDP + ATP <-> CTP(3-) + ADP  (intracellular)
   Genes: Vch1786_I0262
   KEGG R00570

68. ATP:CMP phosphotransferase, EC 2.7.4.14, 2.7.4.25, 2.7.4.3
   CDP + ADP <-> ATP + CMP  (intracellular)
   Genes: Vch1786_I1407
   KEGG R00512

69. 2',3'-Cyclic UMP 3'-nucleotidohydrolase, EC 3.1.4.16
   H2O + 2',3'-cyclic UMP <-> H(+) + 3'-UMP  (intracellular)
   Genes: Vch1786_I1906 or Vch1786_I2057
   KEGG R03538

70. 2',3'-Cyclic CMP 3'-nucleotidohydrolase, EC 3.1.4.16
   H2O + 2',3'-cyclic CMP <-> H(+) + 3'-CMP  (intracellular)
   Genes: Vch1786_I1906 or Vch1786_I2057
   KEGG R03929